One subsystem of filtered-Reactions.tbl (DriesClose/Validation-PaRMMoSaHN), a genome-scale metabolic model of an organism or community that the file does not name: 7 reactions and 2 genes.

1. 4-hydroxybutanoyl-CoA hydro-lyase, EC 4.2.1.120
   4-Hydroxybutyryl-CoA => H2O + 3-Butenoyl-CoA  (cytosol)
   Genes: NOEMGP_21965
   KEGG R05337; MetaNetX MNXR95008

2. acyl-CoA oxidase (octadecanoyl-CoA), peroxisomal, EC 1.3.3.6
   H+ + O2 + strcoa => H2O2 + (2E)-Octadecenoyl-CoA  (cytosol)
   Genes: NOEMGP_14465

3. acyl-CoA oxidase (hexadecanoyl-CoA), peroxisomal, EC 1.3.3.6
   O2 + Palmitoyl-CoA => H2O2 + (2E)-Hexadecenoyl-CoA  (cytosol)
   Genes: NOEMGP_14465

4. acyl-CoA oxidase, EC 1.3.3.6
   O2 + Myristoyl-CoA => H2O2 + (2E)-Tetradecenoyl-CoA  (cytosol)
   Genes: NOEMGP_14465

5. acyl-CoA oxidase (dodecanoyl-CoA), peroxisomal, EC 1.3.3.6
   O2 + Lauroyl-CoA => H2O2 + (2E)-Dodecenoyl-CoA  (cytosol)
   Genes: NOEMGP_14465

6. acyl-CoA oxidase (decanoyl-CoA), peroxisomal, EC 1.3.3.6
   O2 + Decanoyl-CoA => H2O2 + (2E)-Decenoyl-CoA  (cytosol)
   Genes: NOEMGP_14465

7. 4-hydroxybutanoyl-CoA dehydratase, EC 4.2.1.120
   4-Hydroxybutyryl-CoA => H2O + Crotonyl-CoA  (cytosol)
   Genes: NOEMGP_21965

Genes: NOEMGP_21965, NOEMGP_14465

Subsystem: crotonyl-CoA/ethylmalonyl-CoA/hydroxybutyryl-CoA cycle (engineered)